Cardiolipin Biosynthesis CL(15:0/i-17:0/i-21:0/23:0) (SMP0663824)

Organism: Rattus norvegicus
Category: Metabolite Pathway / Metabolic
Propagated by homology from SMP0223310

Summary:
Cardiolipin (CL) is an important component of the inner mitochondrial membrane where it constitutes about 20% of the total lipid composition. It is essential for the optimal function of numerous enzymes that are involved in mitochondrial energy metabolism (Wikipedia). Cardiolipin biosynthesis occurs mainly in the mitochondria, but there also exists an alternative synthesis route for CDP-diacylglycerol that takes place in the endoplasmic reticulum. This second route may supplement this pathway. All membrane-localized enzymes are coloured dark green in the image. First, dihydroxyacetone phosphate (or glycerone phosphate) from glycolysis is used by the cytosolic enzyme glycerol-3-phosphate dehydrogenase [NAD(+)] to synthesize sn-glycerol 3-phosphate. Second, the mitochondrial outer membrane enzyme glycerol-3-phosphate acyltransferase esterifies an acyl-group to the sn-1 position of sn-glycerol 3-phosphate to form 1-acyl-sn-glycerol 3-phosphate (lysophosphatidic acid or LPA). Third, the enzyme 1-acyl-sn-glycerol-3-phosphate acyltransferase converts LPA into phosphatidic acid (PA or 1,2-diacyl-sn-glycerol 3-phosphate) by esterifying an acyl-group to the sn-2 position of the glycerol backbone. PA is then transferred to the inner mitochondrial membrane to continue cardiolipin synthesis. Fourth, magnesium-dependent phosphatidate cytidylyltransferase catalyzes the conversion of PA into CDP-diacylglycerol. Fifth, CDP-diacylglycerol--glycerol-3-phosphate 3-phosphatidyltransferase synthesizes phosphatidylglycerophosphate (PGP). Sixth, phosphatidylglycerophosphatase and protein-tyrosine phosphatase dephosphorylates PGP to form phosphatidylglycerol (PG). Last, cardiolipin synthase catalyzes the synthesis of cardiolipin by transferring a phosphatidyl group from a second CDP-diacylglycerol to PG. It requires a divalent metal cation cofactor.

References:
PMID 15057822, PMID 22673903, PMID 15489334, PMID 15632090